blankName (saracardoso/Metabolic_Models): Estrogen metabolism
Organism: Homo sapiens
62 reactions and 71 genes.

reaction | equation | compartment | EC | gene rule | PMID
MAR02029 | 2 H+ + O2 + testosterone => 19-hydroxytestosterone + H2O | cytosol | 1.14.14.1 | CYP3A43 or CYP2D6 or CYP3A5 or CYP2C18 or CYP2E1 or CYP2J2 or CYP19A1 or CYP1B1 or CYP2C9 or CYP2C8 or CYP1A1 or CYP1A2 or CYP4B1 or CYP2U1 or CYP3A4 or CYP3A7 or CYP2C19 or CYP2S1 or CYP4F11 or CYP4Z1 or CYP4F12 or CYP4X1 or CYP4F8 or CYP2B6 or CYP2F1 or CYP2A13 or CYP2A7 or CYP2A6 or CYP3A7-CYP3A51P | - Closed in the default model.
MAR02030 | 19-hydroxytestosterone + 2 H+ + O2 => 19-oxo-testosterone + 2 H2O | cytosol | 1.14.14.1 | CYP3A43 or CYP2D6 or CYP3A5 or CYP2C18 or CYP2E1 or CYP2J2 or CYP19A1 or CYP1B1 or CYP2C9 or CYP2C8 or CYP1A1 or CYP1A2 or CYP4B1 or CYP2U1 or CYP3A4 or CYP3A7 or CYP2C19 or CYP2S1 or CYP4F11 or CYP4Z1 or CYP4F12 or CYP4X1 or CYP4F8 or CYP2B6 or CYP2F1 or CYP2A13 or CYP2A7 or CYP2A6 or CYP3A7-CYP3A51P | - Closed in the default model.
MAR02031 | 19-oxo-testosterone + NADPH + O2 => estradiol-17beta + formate + H2O + NADP+ | cytosol | 1.14.14.1 | CYP3A43 or CYP2D6 or CYP3A5 or CYP2C18 or CYP2E1 or CYP2J2 or CYP19A1 or CYP1B1 or CYP2C9 or CYP2C8 or CYP1A1 or CYP1A2 or CYP4B1 or CYP2U1 or CYP3A4 or CYP3A7 or CYP2C19 or CYP2S1 or CYP4F11 or CYP4Z1 or CYP4F12 or CYP4X1 or CYP4F8 or CYP2B6 or CYP2F1 or CYP2A13 or CYP2A7 or CYP2A6 or CYP3A7-CYP3A51P | - Closed in the default model.
MAR02042 | estradiol-17beta + H+ + NADPH + O2 => 2-hydroxyestradiol-17beta + H2O + NADP+ | cytosol | 1.14.14.1 | CYP3A43 or CYP2D6 or CYP3A5 or CYP2C18 or CYP2E1 or CYP2J2 or CYP19A1 or CYP1B1 or CYP2C9 or CYP2C8 or CYP1A1 or CYP1A2 or CYP4B1 or CYP2U1 or CYP3A4 or CYP3A7 or CYP2C19 or CYP2S1 or CYP4F11 or CYP4Z1 or CYP4F12 or CYP4X1 or CYP4F8 or CYP2B6 or CYP2F1 or CYP2A13 or CYP2A7 or CYP2A6 | 9380738
MAR02045 | 2-hydroxyestradiol-17beta + SAM <=> 2-methoxyestradiol-17beta + H+ + SAH | cytosol | 2.1.1.6 | COMT or LRRC51 or TOMT | 11559542
MAR02046 | estradiol-17beta + H+ + NADPH + O2 => 4-hydroxy-17beta-estradiol + H2O + NADP+ | cytosol | 1.14.13.67 | CYP3A4 | 1449532, 9380738, 9380738, 1449532, 1449532, 9380738, 9380738, 1449532 Closed in the default model.
MAR02048 | 4-hydroxy-17beta-estradiol + SAM => 4-methoxy-17beta-estradiol + H+ + SAH | cytosol | 2.1.1.6 | COMT or LRRC51 or TOMT | 9380738, 11559542, 11559542, 11559542, 11559542, 9380738, 9380738, 9380738 Closed in the default model.
MAR02032 | 4-androstene-3,17-dione + 2 H+ + O2 => 19-hydroxyandrostenedione + H2O | cytosol | 1.14.14.1 | CYP3A43 or CYP2D6 or CYP3A5 or CYP2C18 or CYP2E1 or CYP2J2 or CYP19A1 or CYP1B1 or CYP2C9 or CYP2C8 or CYP1A1 or CYP1A2 or CYP4B1 or CYP2U1 or CYP3A4 or CYP3A7 or CYP2C19 or CYP2S1 or CYP4F11 or CYP4Z1 or CYP4F12 or CYP4X1 or CYP4F8 or CYP2B6 or CYP2F1 or CYP2A13 or CYP2A7 or CYP2A6 or CYP3A7-CYP3A51P | - Closed in the default model.
MAR02033 | 19-hydroxyandrostenedione + 2 H+ + O2 => 19-oxoandrostenedione + 2 H2O | cytosol | 1.14.14.1 | CYP3A43 or CYP2D6 or CYP3A5 or CYP2C18 or CYP2E1 or CYP2J2 or CYP19A1 or CYP1B1 or CYP2C9 or CYP2C8 or CYP1A1 or CYP1A2 or CYP4B1 or CYP2U1 or CYP3A4 or CYP3A7 or CYP2C19 or CYP2S1 or CYP4F11 or CYP4Z1 or CYP4F12 or CYP4X1 or CYP4F8 or CYP2B6 or CYP2F1 or CYP2A13 or CYP2A7 or CYP2A6 or CYP3A7-CYP3A51P | - Closed in the default model.
MAR02034 | 19-oxoandrostenedione + NADPH + O2 => estrone + formate + H2O + NADP+ | cytosol | 1.14.14.1 | CYP3A43 or CYP2D6 or CYP3A5 or CYP2C18 or CYP2E1 or CYP2J2 or CYP19A1 or CYP1B1 or CYP2C9 or CYP2C8 or CYP1A1 or CYP1A2 or CYP4B1 or CYP2U1 or CYP3A4 or CYP3A7 or CYP2C19 or CYP2S1 or CYP4F11 or CYP4Z1 or CYP4F12 or CYP4X1 or CYP4F8 or CYP2B6 or CYP2F1 or CYP2A13 or CYP2A7 or CYP2A6 or CYP3A7-CYP3A51P | - Closed in the default model.
MAR02036 | estrone + H+ + NADPH => estradiol-17beta + NADP+ | cytosol | 1.1.1.62 | HSD17B6 or HSD17B2 or HSD17B1 or HSD17B7 or HSD17B12 or HSD17B11 or HSD17B8 | 19027824 Closed in the default model.
MAR02037 | estrone + PAPS => estrone 3-sulfate + H+ + PAP | cytosol | 2.8.2.4 | SULT1E1 or SULT1A1 or SULT1A3 | - Closed in the default model.
MAR02038 | estrone 3-sulfate + H2O => estrone + H+ + sulfate | cytosol | 3.1.6.1, 3.1.6.2 | ARSD or STS or ARSL | -
MAR02049 | estrone + H+ + NADPH + O2 => 4-hydroxyestrone + H2O + NADP+ | cytosol | 1.14.13.67 | CYP3A4 | 9380738, 1449532, 9380738, 9380738, 9380738, 1449532, 1449532, 1449532 Closed in the default model.
MAR02052 | 4-hydroxyestrone + SAM => 4-methoxyestrone + H+ + SAH | cytosol | 2.1.1.6 | COMT or LRRC51 or TOMT | 9380738, 11559542, 11559542, 11559542, 9380738, 11559542, 9380738, 9380738 Closed in the default model.
MAR02076 | 4-hydroxyestrone + H+ + H2O2 => estrone-3,4-semiquinone + 2 H2O | cytosol | 1.11.1.7, 1.11.1.8, 1.11.2.2 | MPO or TPO or PRDX6 or EPX or LPO | - Closed in the default model.
MAR02079 | estrone-3,4-semiquinone + O2 => estrone-3,4-quinone + H+ + O2- | cytosol | - | - | 9380738, 9380738, 9380738 Closed in the default model.
MAR02053 | estrone + H+ + NADPH + O2 => 16alpha-hydroxyestrone + H2O + NADP+ | cytosol | 1.14.14.1 | CYP3A43 or CYP2D6 or CYP3A5 or CYP2C18 or CYP2E1 or CYP2J2 or CYP19A1 or CYP1B1 or CYP2C9 or CYP2C8 or CYP1A1 or CYP1A2 or CYP4B1 or CYP2U1 or CYP3A4 or CYP3A7 or CYP2C19 or CYP2S1 or CYP4F11 or CYP4Z1 or CYP4F12 or CYP4X1 or CYP4F8 or CYP2B6 or CYP2F1 or CYP2A13 or CYP2A7 or CYP2A6 | 12038704, 10337002
MAR02055 | estrone + H+ + NADPH + O2 => 2-hydroxyestrone + H2O + NADP+ | cytosol | 1.14.13.67 | CYP3A4 | 9380738, 1449532, 9380738, 1449532, 9380738, 1449532, 9380738, 1449532
MAR02058 | 2-hydroxyestrone + SAM <=> 2-methoxyestrone + H+ + SAH | cytosol | 2.1.1.6 | COMT or LRRC51 or TOMT | 11559542, 9380738, 11559542, 9380738, 9380738, 11559542, 11559542, 9380738
MAR02061 | 2-hydroxyestrone + H+ + H2O2 => estrone-2,3-semiquinone + 2 H2O | cytosol | 1.11.1.7, 1.11.1.8, 1.11.2.2 | MPO or TPO or PRDX6 or EPX or LPO | - Closed in the default model.
MAR02064 | estrone-2,3-semiquinone + O2 => estrone-2,3-quinone + H+ + O2- | cytosol | - | - | 9380738, 9380738, 9380738 Closed in the default model.
MAR02043 | estradiol-17beta + H+ + NADPH + O2 => 2-hydroxyestradiol-17beta + H2O + NADP+ | endoplasmic reticulum | 1.14.14.1 | CYP3A43 or CYP2D6 or CYP3A5 or CYP2C18 or CYP2E1 or CYP2J2 or CYP19A1 or CYP1B1 or CYP2C9 or CYP2C8 or CYP1A1 or CYP1A2 or CYP4B1 or CYP2U1 or CYP3A4 or CYP3A7 or CYP2C19 or CYP2S1 or CYP4F11 or CYP4Z1 or CYP4F12 or CYP4X1 or CYP4F8 or CYP2B6 or CYP2F1 or CYP2A13 or CYP2A7 or CYP2A6 | 9380738 Closed in the default model.
MAR02044 | 2-hydroxy-3-methoxy-17beta-estradiol + H+ + SAH => 2-hydroxyestradiol-17beta + SAM | cytosol | 2.1.1.6 | COMT or LRRC51 or TOMT | 9380738, 11559542, 9380738, 11559542, 11559542, 9380738, 9380738, 11559542 Closed in the default model.
MAR02047 | estradiol-17beta + H+ + NADPH + O2 => 4-hydroxy-17beta-estradiol + H2O + NADP+ | endoplasmic reticulum | 1.14.13.67 | CYP3A4 | 1449532, 9380738, 9380738, 1449532, 1449532, 9380738, 9380738, 1449532 Closed in the default model.
MAR02051 | estrone + H+ + NADPH + O2 => 4-hydroxyestrone + H2O + NADP+ | endoplasmic reticulum | 1.14.13.67 | CYP3A4 | 9380738, 1449532, 9380738, 9380738, 9380738, 1449532, 1449532, 1449532 Closed in the default model.
MAR02078 | 4-hydroxyestrone + H+ + H2O2 => estrone-3,4-semiquinone + 2 H2O | endoplasmic reticulum | 1.11.1.7, 1.11.1.8, 1.11.2.2 | MPO or TPO or PRDX6 or EPX or LPO | - Closed in the default model.
MAR02054 | estrone + H+ + NADPH + O2 => 16alpha-hydroxyestrone + H2O + NADP+ | endoplasmic reticulum | 1.14.14.1 | CYP3A43 or CYP2D6 or CYP3A5 or CYP2C18 or CYP2E1 or CYP2J2 or CYP19A1 or CYP1B1 or CYP2C9 or CYP2C8 or CYP1A1 or CYP1A2 or CYP4B1 or CYP2U1 or CYP3A4 or CYP3A7 or CYP2C19 or CYP2S1 or CYP4F11 or CYP4Z1 or CYP4F12 or CYP4X1 or CYP4F8 or CYP2B6 or CYP2F1 or CYP2A13 or CYP2A7 or CYP2A6 | 12038704, 10337002 Closed in the default model.
MAR02057 | estrone + H+ + NADPH + O2 => 2-hydroxyestrone + H2O + NADP+ | endoplasmic reticulum | 1.14.13.67 | CYP3A4 | 9380738, 1449532, 9380738, 1449532, 9380738, 1449532, 9380738, 1449532 Closed in the default model.
MAR02059 | 2-hydroxyestrone + SAM => 2-methoxyestrone + H+ + SAH | endoplasmic reticulum | 2.1.1.6 | COMT or LRRC51 or TOMT | 11559542, 9380738, 11559542, 9380738, 9380738, 11559542, 11559542, 9380738 Closed in the default model.
MAR02063 | 2-hydroxyestrone + H+ + H2O2 => estrone-2,3-semiquinone + 2 H2O | endoplasmic reticulum | 1.11.1.7, 1.11.1.8, 1.11.2.2 | MPO or TPO or PRDX6 or EPX or LPO | - Closed in the default model.
MAR02060 | 2-hydroxy-3-methoxyestrone + H+ + SAH => 2-hydroxyestrone + SAM | cytosol | 2.1.1.6 | COMT or LRRC51 or TOMT | 9380738, 9380738, 11559542, 11559542, 9380738, 9380738, 11559542, 11559542 Closed in the default model.
MAR02068 | 2-hydroxyestrone-1-S-glutathione => estrone-2,3-quinone + GSH | cytosol | 2.5.1.18 | MGST1 or GSTO2 or GSTP1 or MGST2 or GSTT2 or GSTZ1 or GSTT2B or GSTM1 or GSTM5 or GSTM3 or MGST3 or GSTO1 or HPGDS or GSTM4 or GSTA4 or GSTA3 or GSTA5 or GSTK1 or GSTM2 or GSTA1 or GSTA2 | 9380738, 12119004, 12119004, 12119004, 12119004, 9380738, 9380738, 9380738 Closed in the default model.
MAR02095 | 17beta-estradiol-3,4-quinone + GSH => 4-hydroxy-17beta-estradiol-2-S-glutathione | cytosol | 2.5.1.18 | MGST1 or GSTO2 or GSTP1 or MGST2 or GSTT2 or GSTZ1 or GSTT2B or GSTM1 or GSTM5 or GSTM3 or MGST3 or GSTO1 or HPGDS or GSTM4 or GSTA4 or GSTA3 or GSTA5 or GSTK1 or GSTM2 or GSTA1 or GSTA2 | 12119004, 9380738, 9380738, 12119004, 9380738, 12119004, 9380738, 12119004 Closed in the default model.
MAR02106 | 17beta-estradiol-2,3-quinone + GSH => 2-hydroxy-17beta-estradiol-4-S-glutathione | cytosol | 2.5.1.18 | MGST1 or GSTO2 or GSTP1 or MGST2 or GSTT2 or GSTZ1 or GSTT2B or GSTM1 or GSTM5 or GSTM3 or MGST3 or GSTO1 or HPGDS or GSTM4 or GSTA4 or GSTA3 or GSTA5 or GSTK1 or GSTM2 or GSTA1 or GSTA2 | 9705753 Closed in the default model.
MAR02110 | 17beta-estradiol-2,3-quinone + GSH => 2-hydroxy-17beta-estradiol-1-S-glutathione | cytosol | 2.5.1.18 | MGST1 or GSTO2 or GSTP1 or MGST2 or GSTT2 or GSTZ1 or GSTT2B or GSTM1 or GSTM5 or GSTM3 or MGST3 or GSTO1 or HPGDS or GSTM4 or GSTA4 or GSTA3 or GSTA5 or GSTK1 or GSTM2 or GSTA1 or GSTA2 | 9380738 Closed in the default model.
MAR02069 | 2-hydroxyestrone-1-S-glutathione => estrone-2,3-quinone + GSH | mitochondria | 2.5.1.18 | MGST1 or GSTO2 or GSTP1 or MGST2 or GSTT2 or GSTZ1 or GSTT2B or GSTM1 or GSTM5 or GSTM3 or MGST3 or GSTO1 or HPGDS or GSTM4 or GSTA4 or GSTA3 or GSTA5 or GSTK1 or GSTM2 or GSTA1 or GSTA2 | 9380738, 12119004, 12119004, 12119004, 12119004, 9380738, 9380738, 9380738 Closed in the default model.
MAR02096 | 17beta-estradiol-3,4-quinone + GSH => 4-hydroxy-17beta-estradiol-2-S-glutathione | mitochondria | 2.5.1.18 | MGST1 or GSTO2 or GSTP1 or MGST2 or GSTT2 or GSTZ1 or GSTT2B or GSTM1 or GSTM5 or GSTM3 or MGST3 or GSTO1 or HPGDS or GSTM4 or GSTA4 or GSTA3 or GSTA5 or GSTK1 or GSTM2 or GSTA1 or GSTA2 | 12119004, 9380738, 9380738, 12119004, 9380738, 12119004, 9380738, 12119004 Closed in the default model.
MAR02107 | 17beta-estradiol-2,3-quinone + GSH => 2-hydroxy-17beta-estradiol-4-S-glutathione | mitochondria | 2.5.1.18 | MGST1 or GSTO2 or GSTP1 or MGST2 or GSTT2 or GSTZ1 or GSTT2B or GSTM1 or GSTM5 or GSTM3 or MGST3 or GSTO1 or HPGDS or GSTM4 or GSTA4 or GSTA3 or GSTA5 or GSTK1 or GSTM2 or GSTA1 or GSTA2 | 9705753 Closed in the default model.
MAR02111 | 17beta-estradiol-2,3-quinone + GSH => 2-hydroxy-17beta-estradiol-1-S-glutathione | mitochondria | 2.5.1.18 | MGST1 or GSTO2 or GSTP1 or MGST2 or GSTT2 or GSTZ1 or GSTT2B or GSTM1 or GSTM5 or GSTM3 or MGST3 or GSTO1 or HPGDS or GSTM4 or GSTA4 or GSTA3 or GSTA5 or GSTK1 or GSTM2 or GSTA1 or GSTA2 | 9380738 Closed in the default model.
MAR02070 | 2-hydroxyestrone-1-S-glutathione => estrone-2,3-quinone + GSH | endoplasmic reticulum | 2.5.1.18 | MGST1 or GSTO2 or GSTP1 or MGST2 or GSTT2 or GSTZ1 or GSTT2B or GSTM1 or GSTM5 or GSTM3 or MGST3 or GSTO1 or HPGDS or GSTM4 or GSTA4 or GSTA3 or GSTA5 or GSTK1 or GSTM2 or GSTA1 or GSTA2 | 9380738, 12119004, 12119004, 12119004, 12119004, 9380738, 9380738, 9380738 Closed in the default model.
MAR02097 | 17beta-estradiol-3,4-quinone + GSH => 4-hydroxy-17beta-estradiol-2-S-glutathione | endoplasmic reticulum | 2.5.1.18 | MGST1 or GSTO2 or GSTP1 or MGST2 or GSTT2 or GSTZ1 or GSTT2B or GSTM1 or GSTM5 or GSTM3 or MGST3 or GSTO1 or HPGDS or GSTM4 or GSTA4 or GSTA3 or GSTA5 or GSTK1 or GSTM2 or GSTA1 or GSTA2 | 12119004, 9380738, 9380738, 12119004, 9380738, 12119004, 9380738, 12119004 Closed in the default model.
MAR02108 | 17beta-estradiol-2,3-quinone + GSH => 2-hydroxy-17beta-estradiol-4-S-glutathione | endoplasmic reticulum | 2.5.1.18 | MGST1 or GSTO2 or GSTP1 or MGST2 or GSTT2 or GSTZ1 or GSTT2B or GSTM1 or GSTM5 or GSTM3 or MGST3 or GSTO1 or HPGDS or GSTM4 or GSTA4 or GSTA3 or GSTA5 or GSTK1 or GSTM2 or GSTA1 or GSTA2 | 9705753 Closed in the default model.
MAR02112 | 17beta-estradiol-2,3-quinone + GSH => 2-hydroxy-17beta-estradiol-1-S-glutathione | endoplasmic reticulum | 2.5.1.18 | MGST1 or GSTO2 or GSTP1 or MGST2 or GSTT2 or GSTZ1 or GSTT2B or GSTM1 or GSTM5 or GSTM3 or MGST3 or GSTO1 or HPGDS or GSTM4 or GSTA4 or GSTA3 or GSTA5 or GSTK1 or GSTM2 or GSTA1 or GSTA2 | 9380738 Closed in the default model.
MAR02071 | 2-hydroxyestrone-1-S-glutathione => estrone-2,3-quinone + GSH | peroxisome | 2.5.1.18 | MGST1 or GSTO2 or GSTP1 or MGST2 or GSTT2 or GSTZ1 or GSTT2B or GSTM1 or GSTM5 or GSTM3 or MGST3 or GSTO1 or HPGDS or GSTM4 or GSTA4 or GSTA3 or GSTA5 or GSTK1 or GSTM2 or GSTA1 or GSTA2 | 9380738, 12119004, 12119004, 12119004, 12119004, 9380738, 9380738, 9380738 Closed in the default model.
MAR02098 | 17beta-estradiol-3,4-quinone + GSH => 4-hydroxy-17beta-estradiol-2-S-glutathione | peroxisome | 2.5.1.18 | MGST1 or GSTO2 or GSTP1 or MGST2 or GSTT2 or GSTZ1 or GSTT2B or GSTM1 or GSTM5 or GSTM3 or MGST3 or GSTO1 or HPGDS or GSTM4 or GSTA4 or GSTA3 or GSTA5 or GSTK1 or GSTM2 or GSTA1 or GSTA2 | 12119004, 9380738, 9380738, 12119004, 9380738, 12119004, 9380738, 12119004 Closed in the default model.
MAR02109 | 17beta-estradiol-2,3-quinone + GSH => 2-hydroxy-17beta-estradiol-4-S-glutathione | peroxisome | 2.5.1.18 | MGST1 or GSTO2 or GSTP1 or MGST2 or GSTT2 or GSTZ1 or GSTT2B or GSTM1 or GSTM5 or GSTM3 or MGST3 or GSTO1 or HPGDS or GSTM4 or GSTA4 or GSTA3 or GSTA5 or GSTK1 or GSTM2 or GSTA1 or GSTA2 | 9705753 Closed in the default model.
MAR02113 | 17beta-estradiol-2,3-quinone + GSH => 2-hydroxy-17beta-estradiol-1-S-glutathione | peroxisome | 2.5.1.18 | MGST1 or GSTO2 or GSTP1 or MGST2 or GSTT2 or GSTZ1 or GSTT2B or GSTM1 or GSTM5 or GSTM3 or MGST3 or GSTO1 or HPGDS or GSTM4 or GSTA4 or GSTA3 or GSTA5 or GSTK1 or GSTM2 or GSTA1 or GSTA2 | 9380738 Closed in the default model.
MAR02072 | 2-hydroxyestrone-4-S-glutathione => estrone-2,3-quinone + GSH | cytosol | 2.5.1.18 | MGST1 or GSTO2 or GSTP1 or MGST2 or GSTT2 or GSTZ1 or GSTT2B or GSTM1 or GSTM5 or GSTM3 or MGST3 or GSTO1 or HPGDS or GSTM4 or GSTA4 or GSTA3 or GSTA5 or GSTK1 or GSTM2 or GSTA1 or GSTA2 | 9380738 Closed in the default model.
MAR02073 | 2-hydroxyestrone-4-S-glutathione => estrone-2,3-quinone + GSH | mitochondria | 2.5.1.18 | MGST1 or GSTO2 or GSTP1 or MGST2 or GSTT2 or GSTZ1 or GSTT2B or GSTM1 or GSTM5 or GSTM3 or MGST3 or GSTO1 or HPGDS or GSTM4 or GSTA4 or GSTA3 or GSTA5 or GSTK1 or GSTM2 or GSTA1 or GSTA2 | 9380738 Closed in the default model.
MAR02074 | 2-hydroxyestrone-4-S-glutathione => estrone-2,3-quinone + GSH | endoplasmic reticulum | 2.5.1.18 | MGST1 or GSTO2 or GSTP1 or MGST2 or GSTT2 or GSTZ1 or GSTT2B or GSTM1 or GSTM5 or GSTM3 or MGST3 or GSTO1 or HPGDS or GSTM4 or GSTA4 or GSTA3 or GSTA5 or GSTK1 or GSTM2 or GSTA1 or GSTA2 | 9380738 Closed in the default model.
MAR02075 | 2-hydroxyestrone-4-S-glutathione => estrone-2,3-quinone + GSH | peroxisome | 2.5.1.18 | MGST1 or GSTO2 or GSTP1 or MGST2 or GSTT2 or GSTZ1 or GSTT2B or GSTM1 or GSTM5 or GSTM3 or MGST3 or GSTO1 or HPGDS or GSTM4 or GSTA4 or GSTA3 or GSTA5 or GSTK1 or GSTM2 or GSTA1 or GSTA2 | 9380738 Closed in the default model.
MAR02083 | 4-hydroxyestrone-2-S-glutathione => estrone-3,4-quinone + GSH | cytosol | 2.5.1.18 | MGST1 or GSTO2 or GSTP1 or MGST2 or GSTT2 or GSTZ1 or GSTT2B or GSTM1 or GSTM5 or GSTM3 or MGST3 or GSTO1 or HPGDS or GSTM4 or GSTA4 or GSTA3 or GSTA5 or GSTK1 or GSTM2 or GSTA1 or GSTA2 | 9380738, 12119004, 12119004, 12119004, 9380738, 12119004, 9380738, 9380738 Closed in the default model.
MAR02084 | 4-hydroxyestrone-2-S-glutathione => estrone-3,4-quinone + GSH | mitochondria | 2.5.1.18 | MGST1 or GSTO2 or GSTP1 or MGST2 or GSTT2 or GSTZ1 or GSTT2B or GSTM1 or GSTM5 or GSTM3 or MGST3 or GSTO1 or HPGDS or GSTM4 or GSTA4 or GSTA3 or GSTA5 or GSTK1 or GSTM2 or GSTA1 or GSTA2 | 9380738, 12119004, 12119004, 12119004, 9380738, 12119004, 9380738, 9380738 Closed in the default model.
MAR02085 | 4-hydroxyestrone-2-S-glutathione => estrone-3,4-quinone + GSH | endoplasmic reticulum | 2.5.1.18 | MGST1 or GSTO2 or GSTP1 or MGST2 or GSTT2 or GSTZ1 or GSTT2B or GSTM1 or GSTM5 or GSTM3 or MGST3 or GSTO1 or HPGDS or GSTM4 or GSTA4 or GSTA3 or GSTA5 or GSTK1 or GSTM2 or GSTA1 or GSTA2 | 9380738, 12119004, 12119004, 12119004, 9380738, 12119004, 9380738, 9380738 Closed in the default model.
MAR02086 | 4-hydroxyestrone-2-S-glutathione => estrone-3,4-quinone + GSH | peroxisome | 2.5.1.18 | MGST1 or GSTO2 or GSTP1 or MGST2 or GSTT2 or GSTZ1 or GSTT2B or GSTM1 or GSTM5 or GSTM3 or MGST3 or GSTO1 or HPGDS or GSTM4 or GSTA4 or GSTA3 or GSTA5 or GSTK1 or GSTM2 or GSTA1 or GSTA2 | 9380738, 12119004, 12119004, 12119004, 9380738, 12119004, 9380738, 9380738 Closed in the default model.
MAR02088 | 17beta-estradiol-3,4-semiquinone + 2 H2O => 4-hydroxy-17beta-estradiol + H2O2 | cytosol | 1.11.1.7, 1.11.1.8, 1.11.2.2 | MPO or TPO or PRDX6 or EPX or LPO | - Closed in the default model.
MAR02089 | 17beta-estradiol-3,4-semiquinone + 2 H2O => 4-hydroxy-17beta-estradiol + H2O2 | lysosome | 1.11.1.7, 1.11.1.8, 1.11.2.2 | MPO or TPO or PRDX6 or EPX or LPO | - Closed in the default model.
MAR02091 | 17beta-estradiol-3,4-semiquinone + O2 => 17beta-estradiol-3,4-quinone + O2- | cytosol | - | - | 9380738, 9380738, 9380738 Closed in the default model.
MAR02099 | 17beta-estradiol-2,3-semiquinone + 2 H2O => 2-hydroxyestradiol-17beta + H+ + H2O2 | cytosol | 1.11.1.7, 1.11.1.8, 1.11.2.2 | MPO or TPO or PRDX6 or EPX or LPO | - Closed in the default model.
MAR02100 | 17beta-estradiol-2,3-semiquinone + 2 H2O => 2-hydroxyestradiol-17beta + H+ + H2O2 | lysosome | 1.11.1.7, 1.11.1.8, 1.11.2.2 | MPO or TPO or PRDX6 or EPX or LPO | - Closed in the default model.
MAR02102 | 17beta-estradiol-2,3-semiquinone + O2 => 17beta-estradiol-2,3-quinone + H+ + O2- | cytosol | - | - | 9380738, 9380738, 9380738 Closed in the default model.